A KEGG organism pathway
Organism: Streptomyces noursei NK660 (Prokaryotes > Bacteria > Actinomycetota > Streptomyces)
Projected from a reference pathway through KEGG orthologs, so not all of it need apply to this organism.

Reaction sequence 1
1. Ammonia => L-Glutamine. ATP + L-Glutamate + Ammonia <=> ADP + Orthophosphate + L-Glutamine (R00253, EC 6.3.1.2). Catalysed by glutamine synthetase: DC74_2690, DC74_2695, DC74_2723, DC74_2082, DC74_6829.
2. L-Glutamine => Carbamoyl phosphate. 2 ATP + L-Glutamine + HCO3- + H2O <=> 2 ADP + Orthophosphate + L-Glutamate + Carbamoyl phosphate (R00575, EC 6.3.5.5). Catalysed by carbamoyl-phosphate synthase large subunit: DC74_1939; carbamoyl-phosphate synthase small subunit: DC74_1940.
3. Carbamoyl phosphate => L-Citrulline. Carbamoyl phosphate + L-Ornithine <=> Orthophosphate + L-Citrulline (R01398, EC 2.1.3.3). Catalysed by ornithine carbamoyltransferase: DC74_5973.
4. L-Citrulline => N-(L-Arginino)succinate. ATP + L-Citrulline + L-Aspartate <=> AMP + Diphosphate + N-(L-Arginino)succinate (R01954, EC 6.3.4.5). Catalysed by argininosuccinate synthase: DC74_2023, DC74_6047.
5. N-(L-Arginino)succinate => L-Arginine. N-(L-Arginino)succinate <=> Fumarate + L-Arginine (R01086, EC 4.3.2.1). Catalysed by argininosuccinate lyase: DC74_2022.
6. L-Arginine => CO2 + Ammonia. L-Arginine + 2 H2O <=> L-Ornithine + CO2 + 2 Ammonia (R13308, EC 3.5.3.27). Catalysed by arginine dihydrolase: DC74_4436, DC74_6676.

Reaction sequence 2
1. L-Glutamate => N-Acetyl-L-glutamate. Acetyl-CoA + L-Glutamate <=> CoA + N-Acetyl-L-glutamate (R00259, EC 2.3.1.1). Catalysed by amino-acid N-acetyltransferase: DC74_4594; glutamate N-acetyltransferase / amino-acid N-acetyltransferase: DC74_6684, DC74_2028; N-acetylglutamate synthase: DC74_5278.
2. N-Acetyl-L-glutamate => N-Acetyl-L-glutamate 5-phosphate. ATP + N-Acetyl-L-glutamate <=> ADP + N-Acetyl-L-glutamate 5-phosphate (R02649, EC 2.7.2.8). Catalysed by acetylglutamate kinase: DC74_2027.
3. N-Acetyl-L-glutamate 5-phosphate => N-Acetyl-L-glutamate 5-semialdehyde. N-Acetyl-L-glutamate 5-semialdehyde + Orthophosphate + NADP+ <=> N-Acetyl-L-glutamate 5-phosphate + NADPH + H+ (R03443, EC 1.2.1.38). Catalysed by N-acetyl-gamma-glutamyl-phosphate reductase: DC74_2029.
4. N-Acetyl-L-glutamate 5-semialdehyde => N-Acetylornithine. N-Acetylornithine + 2-Oxoglutarate <=> N-Acetyl-L-glutamate 5-semialdehyde + L-Glutamate (R02283, EC 2.6.1.11). Catalysed by acetylornithine/N-succinyldiaminopimelate aminotransferase: DC74_2026, DC74_7573.
5. N-Acetylornithine <=> L-Ornithine. N-Acetylornithine + L-Glutamate <=> L-Ornithine + N-Acetyl-L-glutamate (R02282, EC 2.3.1.35). Catalysed by glutamate N-acetyltransferase / amino-acid N-acetyltransferase: DC74_6684, DC74_2028.

Further reactions
- L-Arginine => L-Ornithine + Urea. L-Arginine + H2O <=> L-Ornithine + Urea (R00551, EC 3.5.3.1). Catalysed by arginase: DC74_6685, DC74_6512.
- L-Glutamate <=> Ammonia. L-Glutamate + NAD+ + H2O <=> 2-Oxoglutarate + Ammonia + NADH + H+ (R00243, EC 1.4.1.2, 1.4.1.3). Catalysed by glutamate dehydrogenase (NAD(P)+): DC74_6009, DC74_662; glutamate dehydrogenase: DC74_3433.
- L-Glutamate <=> Ammonia. L-Glutamate + NADP+ + H2O <=> 2-Oxoglutarate + Ammonia + NADPH + H+ (R00248, EC 1.4.1.3, 1.4.1.4). Catalysed by glutamate dehydrogenase (NAD(P)+): DC74_6009, DC74_662; glutamate dehydrogenase (NADP+): DC74_5613.
- L-Arginine <=> L-Citrulline. L-Arginine + H2O <=> L-Citrulline + Ammonia (R00552, EC 3.5.3.6). Catalysed by arginine deiminase: DC74_5972.
- L-Glutamine => Ammonia. L-Glutamine + H2O <=> L-Glutamate + Ammonia (R00256, EC 3.5.1.2, 6.3.5.5). Catalysed by glutaminase: DC74_5402; carbamoyl-phosphate synthase large subunit: DC74_1939; carbamoyl-phosphate synthase small subunit: DC74_1940; phosphoribosylformylglycinamidine synthase subunit PurQ / glutaminase: DC74_4017.
- Urea => Ammonia + HCO3-. Urea + 2 H2O <=> HCO3- + 2 Ammonia (R13420, EC 3.5.1.5). Catalysed by urease subunit alpha: DC74_7276, DC74_5658; urease subunit beta: DC74_7275; urease subunit gamma: DC74_7274; urease subunit gamma/beta: DC74_5657.
- 2-Oxoglutarate => L-Glutamate. L-Alanine + 2-Oxoglutarate <=> Pyruvate + L-Glutamate (R00258, EC 2.6.1.2). Catalysed by alanine-synthesizing transaminase: DC74_5163, DC74_6880.
- 2-Oxoglutarate => L-Glutamate. L-Aspartate + 2-Oxoglutarate <=> Oxaloacetate + L-Glutamate (R00355, EC 2.6.1.1). Catalysed by aspartate aminotransferase: DC74_7472, DC74_3840.

Name of this pathway: Arginine biosynthesis - Streptomyces noursei NK660
KEGG pathway salu00220
Class: Metabolism > Amino acid metabolism

Modules complete in this genome
- Ornithine biosynthesis, glutamate => ornithine (M00028)
- Arginine biosynthesis, ornithine => arginine (M00844)
- Ornithine-ammonia cycle (M00978)
